A KEGG organism pathway
Organism: Psychrobacter cryohalolentis (Prokaryotes > Bacteria > other Gammaproteobacteria > Psychrobacter) (part 1 of 2)
Genes are placed on KEGG's reference pathway by orthology. The organism may not use every step.

Reaction sequence 1
1) Benzoate <=> (1R,6S)-1,6-Dihydroxycyclohexa-2,4-diene-1-carboxylate. Benzoate + NADH + H+ + Oxygen <=> (1R,6S)-1,6-Dihydroxycyclohexa-2,4-diene-1-carboxylate + NAD+ (R05621, EC 1.14.12.10). Catalysed by benzoate/toluate 1,2-dioxygenase subunit alpha: Pcryo_1267; benzoate/toluate 1,2-dioxygenase subunit beta: Pcryo_1266; benzoate/toluate 1,2-dioxygenase reductase component: Pcryo_1265.
2) (1R,6S)-1,6-Dihydroxycyclohexa-2,4-diene-1-carboxylate <=> Catechol. (1R,6S)-1,6-Dihydroxycyclohexa-2,4-diene-1-carboxylate + NAD+ <=> Catechol + NADH + CO2 + H+ (R00813, EC 1.3.1.25). Catalysed by dihydroxycyclohexadiene carboxylate dehydrogenase: Pcryo_1264.
3) New starting compound: Toluate <=> cis-1,2-Dihydroxy-4-methylcyclohexa-3,5-diene-1-carboxylate. Toluate + Oxygen + NADH + H+ <=> cis-1,2-Dihydroxy-4-methylcyclohexa-3,5-diene-1-carboxylate + NAD+ (R05290, EC 1.14.12.-). Catalysed by benzoate/toluate 1,2-dioxygenase subunit alpha: Pcryo_1267; benzoate/toluate 1,2-dioxygenase subunit beta: Pcryo_1266; benzoate/toluate 1,2-dioxygenase reductase component: Pcryo_1265.
4) cis-1,2-Dihydroxy-4-methylcyclohexa-3,5-diene-1-carboxylate <=> 4-Methylcatechol. cis-1,2-Dihydroxy-4-methylcyclohexa-3,5-diene-1-carboxylate + NAD+ <=> 4-Methylcatechol + CO2 + NADH + H+ (R05292, EC 1.3.1.67). Catalysed by dihydroxycyclohexadiene carboxylate dehydrogenase: Pcryo_1264.
5) New starting compound: o-Toluate <=> 1,2-Dihydroxy-6-methylcyclohexa-3,5-dienecarboxylate. o-Toluate + Oxygen + NADH + H+ <=> 1,2-Dihydroxy-6-methylcyclohexa-3,5-dienecarboxylate + NAD+ (R05428, EC 1.14.12.-). Catalysed by benzoate/toluate 1,2-dioxygenase subunit alpha: Pcryo_1267; benzoate/toluate 1,2-dioxygenase subunit beta: Pcryo_1266; benzoate/toluate 1,2-dioxygenase reductase component: Pcryo_1265.
6) 1,2-Dihydroxy-6-methylcyclohexa-3,5-dienecarboxylate <=> 2,3-Dihydroxytoluene. 1,2-Dihydroxy-6-methylcyclohexa-3,5-dienecarboxylate + NAD+ <=> 2,3-Dihydroxytoluene + NADH + CO2 + H+ (R05314, EC 1.3.1.68). Catalysed by dihydroxycyclohexadiene carboxylate dehydrogenase: Pcryo_1264.
7) New starting compound: m-Methylbenzoate <=> 1,6-Dihydroxy-5-methylcyclohexa-2,4-dienecarboxylate. m-Methylbenzoate + NADH + Oxygen + H+ <=> 1,6-Dihydroxy-5-methylcyclohexa-2,4-dienecarboxylate + NAD+ (R05665, EC 1.14.12.-). Catalysed by benzoate/toluate 1,2-dioxygenase subunit alpha: Pcryo_1267; benzoate/toluate 1,2-dioxygenase subunit beta: Pcryo_1266; benzoate/toluate 1,2-dioxygenase reductase component: Pcryo_1265.
8) 1,6-Dihydroxy-5-methylcyclohexa-2,4-dienecarboxylate <=> 2,3-Dihydroxytoluene. 1,6-Dihydroxy-5-methylcyclohexa-2,4-dienecarboxylate + NAD+ <=> 2,3-Dihydroxytoluene + CO2 + NADH + H+ (R05309, EC 1.3.1.-). Catalysed by dihydroxycyclohexadiene carboxylate dehydrogenase: Pcryo_1264.

Reaction sequence 2
1) Oxaloacetate + Propanoyl-CoA <=> 2-Methylcitrate. 2-Methylcitrate + CoA <=> Propanoyl-CoA + Oxaloacetate + H2O (R00931, EC 2.3.3.5). Catalysed by 2-methylcitrate synthase: Pcryo_1310.
2) 2-Methylcitrate <=> 2-Methyl-trans-aconitate. 2-Methylcitrate <=> 2-Methyl-trans-aconitate + H2O (R11263, EC 4.2.1.117). Catalysed by 2-methylcitrate dehydratase (2-methyl-trans-aconitate forming): Pcryo_1309.
3) 2-Methyl-trans-aconitate <=> (Z)-But-2-ene-1,2,3-tricarboxylate (R11264, EC 5.3.3.-). Catalysed by 2-methylaconitate isomerase: Pcryo_1306.
Alternative to steps 2-3: 2-Methylcitrate <=> (Z)-But-2-ene-1,2,3-tricarboxylate. 2-Methylcitrate <=> (Z)-But-2-ene-1,2,3-tricarboxylate + H2O (R04424, EC 4.2.1.79). Catalysed by 2-methylcitrate dehydratase: Pcryo_1302.
4) (Z)-But-2-ene-1,2,3-tricarboxylate <=> (2S,3R)-3-Hydroxybutane-1,2,3-tricarboxylate. (2S,3R)-3-Hydroxybutane-1,2,3-tricarboxylate <=> (Z)-But-2-ene-1,2,3-tricarboxylate + H2O (R04425, EC 4.2.1.99). Catalysed by aconitate hydratase 2 / 2-methylisocitrate dehydratase: Pcryo_0746.
5) (2S,3R)-3-Hydroxybutane-1,2,3-tricarboxylate <=> Succinate. (2S,3R)-3-Hydroxybutane-1,2,3-tricarboxylate <=> Pyruvate + Succinate (R00409, EC 4.1.3.30). Catalysed by isocitrate/methylisocitrate lyase: Pcryo_1860; methylisocitrate lyase: Pcryo_1311.
6) Succinate <=> Fumarate. Quinone + Succinate <=> Hydroquinone + Fumarate (R02164, EC 1.3.5.1). Catalysed by succinate dehydrogenase flavoprotein subunit: Pcryo_0109; succinate dehydrogenase iron-sulfur subunit: Pcryo_0110; succinate dehydrogenase cytochrome b subunit: Pcryo_0107; succinate dehydrogenase membrane anchor subunit: Pcryo_0108.
7) Fumarate <=> (S)-Malate. (S)-Malate <=> Fumarate + H2O (R01082, EC 4.2.1.2). Catalysed by fumarate hydratase, class II: Pcryo_1894.
8) (S)-Malate <=> Oxaloacetate. (S)-Malate + NAD+ <=> Oxaloacetate + NADH + H+ (R00342, EC 1.1.1.37). Catalysed by malate dehydrogenase: Pcryo_2044.

Reaction sequence 3
1) D-Fructose 6-phosphate + D-Glyceraldehyde 3-phosphate <=> D-Erythrose 4-phosphate + D-Xylulose 5-phosphate (R01067, EC 2.2.1.1). Catalysed by transketolase: Pcryo_1849.
2) D-Erythrose 4-phosphate + D-Fructose 6-phosphate <=> Sedoheptulose 7-phosphate + D-Glyceraldehyde 3-phosphate. Sedoheptulose 7-phosphate + D-Glyceraldehyde 3-phosphate <=> D-Erythrose 4-phosphate + D-Fructose 6-phosphate (R08575, EC 2.2.1.2). Catalysed by transaldolase: Pcryo_1203.
3) Sedoheptulose 7-phosphate + D-Glyceraldehyde 3-phosphate <=> D-Ribose 5-phosphate + D-Xylulose 5-phosphate (R01641, EC 2.2.1.1). Catalysed by transketolase: Pcryo_1849.
4) D-Xylulose 5-phosphate <=> D-Ribulose 5-phosphate. D-Ribulose 5-phosphate <=> D-Xylulose 5-phosphate (R01529, EC 5.1.3.1). Catalysed by ribulose-phosphate 3-epimerase: Pcryo_1994.
5) D-Ribulose 5-phosphate <=> D-Ribose 5-phosphate. D-Ribose 5-phosphate <=> D-Ribulose 5-phosphate (R01056, EC 5.3.1.6). Catalysed by ribose 5-phosphate isomerase A: Pcryo_1462.

Reaction sequence 4
1) Catechol <=> cis,cis-Muconate. Catechol + Oxygen <=> cis,cis-Muconate (R00817, EC 1.13.11.1). Catalysed by catechol 1,2-dioxygenase: Pcryo_1268.
2) cis,cis-Muconate <=> (S)-5-Oxo-2,5-dihydrofuran-2-acetate (R06989, EC 5.5.1.1). Catalysed by muconate cycloisomerase: Pcryo_1270.
3) (S)-5-Oxo-2,5-dihydrofuran-2-acetate <=> 2-Oxo-2,3-dihydrofuran-5-acetate (R06990, EC 5.3.3.4). Catalysed by muconolactone D-isomerase: Pcryo_1269.
4) 2-Oxo-2,3-dihydrofuran-5-acetate <=> 3-Oxoadipate. 2-Oxo-2,3-dihydrofuran-5-acetate + H2O <=> 3-Oxoadipate (R02991, EC 3.1.1.24). Catalysed by 3-oxoadipate enol-lactonase: Pcryo_0751, Pcryo_0934, Pcryo_1259.

Reaction sequence 5
1) Acetyl-CoA <=> Acetyl phosphate. Acetyl-CoA + Orthophosphate <=> CoA + Acetyl phosphate (R00230, EC 2.3.1.8). Catalysed by phosphate acetyltransferase: Pcryo_0216.
2) Acetyl phosphate <=> Acetate. ATP + Acetate <=> ADP + Acetyl phosphate (R00315, EC 2.7.2.1). Catalysed by acetate kinase: Pcryo_0217.

Reaction sequence 6 (genes listed for only part of it)
1) CO2 + D-Ribulose 1,5-bisphosphate <=> 3-Phospho-D-glycerate. Reaction R00024. No gene is listed for this step.
2) 3-Phospho-D-glycerate <=> 3-Phospho-D-glyceroyl phosphate. ATP + 3-Phospho-D-glycerate <=> ADP + 3-Phospho-D-glyceroyl phosphate (R01512, EC 2.7.2.3). Catalysed by phosphoglycerate kinase: Pcryo_0681.
3) 3-Phospho-D-glyceroyl phosphate <=> D-Glyceraldehyde 3-phosphate. D-Glyceraldehyde 3-phosphate + Orthophosphate + NAD+ <=> 3-Phospho-D-glyceroyl phosphate + NADH + H+ (R01061, EC 1.2.1.12). Catalysed by glyceraldehyde 3-phosphate dehydrogenase (phosphorylating): Pcryo_1684, Pcryo_1842.
4) D-Glyceraldehyde 3-phosphate <=> Glycerone phosphate (R01015, EC 5.3.1.1). Catalysed by triosephosphate isomerase (TIM): Pcryo_0070.
5) D-Glyceraldehyde 3-phosphate + Glycerone phosphate <=> D-Fructose 1,6-bisphosphate. D-Fructose 1,6-bisphosphate <=> Glycerone phosphate + D-Glyceraldehyde 3-phosphate (R01068, EC 4.1.2.13). Catalysed by fructose-bisphosphate aldolase, class I: Pcryo_0092; fructose-bisphosphate aldolase, class II: Pcryo_0683.
6) D-Fructose 1,6-bisphosphate <=> D-Fructose 6-phosphate. D-Fructose 1,6-bisphosphate + H2O <=> D-Fructose 6-phosphate + Orthophosphate (R00762, EC 3.1.3.11). Catalysed by fructose-1,6-bisphosphatase I: Pcryo_0530.
7) D-Fructose 6-phosphate + D-Glyceraldehyde 3-phosphate <=> D-Erythrose 4-phosphate + D-Xylulose 5-phosphate. Reaction R01067 (Pcryo_1849), as in step 1 of reaction sequence 3.
8) D-Erythrose 4-phosphate + Glycerone phosphate <=> Sedoheptulose 1,7-bisphosphate. Sedoheptulose 1,7-bisphosphate <=> Glycerone phosphate + D-Erythrose 4-phosphate (R01829, EC 4.1.2.13). Catalysed by fructose-bisphosphate aldolase, class I: Pcryo_0092; fructose-bisphosphate aldolase, class II: Pcryo_0683.
9) From the product of step 7: D-Erythrose 4-phosphate + D-Fructose 6-phosphate <=> Sedoheptulose 7-phosphate + D-Glyceraldehyde 3-phosphate. Reaction R08575 (Pcryo_1203), as in step 2 of reaction sequence 3.
10) From the product of step 8: Sedoheptulose 1,7-bisphosphate <=> Sedoheptulose 7-phosphate. Reaction R01845. No gene is listed for this step.
11) Sedoheptulose 7-phosphate + D-Glyceraldehyde 3-phosphate <=> D-Ribose 5-phosphate + D-Xylulose 5-phosphate. Reaction R01641 (Pcryo_1849), as in step 3 of reaction sequence 3.
12) D-Ribose 5-phosphate <=> D-Ribulose 5-phosphate. Reaction R01056 (Pcryo_1462), as in step 5 of reaction sequence 3.
13) From the product of step 11: D-Xylulose 5-phosphate <=> D-Ribulose 5-phosphate. Reaction R01529 (Pcryo_1994), as in step 4 of reaction sequence 3.
14) D-Ribulose 5-phosphate <=> D-Ribulose 1,5-bisphosphate. Reaction R01523. No gene is listed for this step.

Reaction sequence 7 (genes listed for only part of it)
1) Acetyl-CoA <=> Pyruvate. Reaction R01196 or R10866. No gene is listed for this step.
2) Pyruvate <=> Phosphoenolpyruvate. ATP + Pyruvate + H2O <=> AMP + Phosphoenolpyruvate + Orthophosphate (R00199, EC 2.7.9.2). Catalysed by pyruvate, water dikinase: Pcryo_1034.
3) Phosphoenolpyruvate <=> Oxaloacetate. Orthophosphate + Oxaloacetate <=> H2O + Phosphoenolpyruvate + CO2 (R00345, EC 4.1.1.31). Catalysed by phosphoenolpyruvate carboxylase: Pcryo_1822.
4) Oxaloacetate <=> (S)-Malate. Reaction R00342 (Pcryo_2044), as in step 8 of reaction sequence 2.
5) (S)-Malate <=> Fumarate. Reaction R01082 (Pcryo_1894), as in step 7 of reaction sequence 2.
6) Fumarate <=> Succinate. Reaction R02164 (Pcryo_0109, Pcryo_0110, Pcryo_0107, Pcryo_0108), as in step 6 of reaction sequence 2.
7) Succinate <=> Succinyl-CoA. ATP + Succinate + CoA <=> ADP + Orthophosphate + Succinyl-CoA (R00405, EC 6.2.1.5). Catalysed by succinyl-CoA synthetase alpha subunit: Pcryo_0115; succinyl-CoA synthetase beta subunit: Pcryo_0114.
8) Succinyl-CoA <=> 2-Oxoglutarate. Reaction R01197. No gene is listed for this step.
9) 2-Oxoglutarate <=> Isocitrate. Isocitrate + NADP+ <=> 2-Oxoglutarate + CO2 + NADPH + H+ (R00267, EC 1.1.1.42). Catalysed by isocitrate dehydrogenase: Pcryo_0314, Pcryo_0315.
10) Isocitrate <=> cis-Aconitate. Isocitrate <=> cis-Aconitate + H2O (R01900, EC 4.2.1.3). Catalysed by aconitate hydratase: Pcryo_2384; aconitate hydratase 2 / 2-methylisocitrate dehydratase: Pcryo_0746.
11) cis-Aconitate <=> Citrate. Citrate <=> cis-Aconitate + H2O (R01325, EC 4.2.1.3). Catalysed by aconitate hydratase: Pcryo_2384; aconitate hydratase 2 / 2-methylisocitrate dehydratase: Pcryo_0746.
12) Citrate <=> (3S)-Citryl-CoA. Reaction R01322. No gene is listed for this step.
13) (3S)-Citryl-CoA <=> Oxaloacetate + Acetyl-CoA. Reaction R00354. No gene is listed for this step.

Reaction sequence 8 (genes listed for only part of it)
1) Glycine <=> L-Serine. 5,10-Methylenetetrahydrofolate + Glycine + H2O <=> Tetrahydrofolate + L-Serine (R00945, EC 2.1.2.1). Catalysed by glycine hydroxymethyltransferase: Pcryo_0318.
2) L-Serine <=> Hydroxypyruvate. L-Serine + Glyoxylate <=> Hydroxypyruvate + Glycine (R00588, EC 2.6.1.45). Catalysed by alanine-glyoxylate transaminase / serine-glyoxylate transaminase / serine-pyruvate transaminase: Pcryo_0981.
3) Hydroxypyruvate <=> D-Glycerate. D-Glycerate + NAD+ <=> Hydroxypyruvate + NADH + H+ (R01388, EC 1.1.1.29). Catalysed by glycerate dehydrogenase: Pcryo_2289.
4) D-Glycerate <=> 2-Phospho-D-glycerate. D-Glycerate + ATP <=> 2-Phospho-D-glycerate + ADP (R08572, EC 2.7.1.165). Catalysed by glycerate 2-kinase: Pcryo_1024.
5) 2-Phospho-D-glycerate <=> Phosphoenolpyruvate. 2-Phospho-D-glycerate <=> Phosphoenolpyruvate + H2O (R00658, EC 4.2.1.11). Catalysed by enolase 1/2/3: Pcryo_1870.
6) Phosphoenolpyruvate <=> Oxaloacetate. Reaction R00345 (Pcryo_1822), as in step 3 of reaction sequence 7.
7) Oxaloacetate <=> (S)-Malate. Reaction R00342 (Pcryo_2044), as in step 8 of reaction sequence 2.
8) (S)-Malate <=> L-Malyl-CoA. Reaction R01256. No gene is listed for this step.
9) L-Malyl-CoA <=> Glyoxylate. Reaction R00473. No gene is listed for this step.
10) Glyoxylate <=> Glycine. Reaction R00588 (Pcryo_0981), as in step 2 of reaction sequence 8.

Reaction sequence 9 (genes listed for only part of it)
1) beta-D-Glucose 6-phosphate <=> D-Glucono-1,5-lactone 6-phosphate. Reaction R02736 or R10907. No gene is listed for this step.
2) D-Glucono-1,5-lactone 6-phosphate <=> 6-Phospho-D-gluconate. Reaction R02035. No gene is listed for this step.
3) 6-Phospho-D-gluconate <=> D-Ribulose 5-phosphate. Reaction R01528 or R10221. No gene is listed for this step.
4) D-Ribulose 5-phosphate <=> D-Xylulose 5-phosphate. Reaction R01529 (Pcryo_1994), as in step 4 of reaction sequence 3.
5) From the product of step 3: D-Ribulose 5-phosphate <=> D-Ribose 5-phosphate. Reaction R01056 (Pcryo_1462), as in step 5 of reaction sequence 3.
6) D-Ribose 5-phosphate + D-Xylulose 5-phosphate <=> Sedoheptulose 7-phosphate + D-Glyceraldehyde 3-phosphate. Reaction R01641 (Pcryo_1849), as in step 3 of reaction sequence 3.
7) Sedoheptulose 7-phosphate + D-Glyceraldehyde 3-phosphate <=> D-Erythrose 4-phosphate + D-Fructose 6-phosphate. Reaction R08575 (Pcryo_1203), as in step 2 of reaction sequence 3.
8) D-Erythrose 4-phosphate + D-Xylulose 5-phosphate <=> D-Fructose 6-phosphate + D-Glyceraldehyde 3-phosphate. Reaction R01067 (Pcryo_1849), as in step 1 of reaction sequence 3.
9) D-Fructose 6-phosphate <=> alpha-D-Glucose 6-phosphate. alpha-D-Glucose 6-phosphate <=> D-Fructose 6-phosphate (R13199, EC 5.3.1.9). Catalysed by glucose-6-phosphate isomerase: Pcryo_0118.
10) alpha-D-Glucose 6-phosphate <=> beta-D-Glucose 6-phosphate (R02739, EC 5.3.1.9). Catalysed by glucose-6-phosphate isomerase: Pcryo_0118.

Reaction sequence 10 (genes listed for only part of it)
1) L-Lysine <=> D-Lysine (R00460, EC 5.1.1.10). Catalysed by amino-acid racemase: Pcryo_0021.
2) D-Lysine <=> 6-Amino-2-oxohexanoate (R13034). Catalysed by D-lysine oxidase: Pcryo_0900, Pcryo_1018.
3) 6-Amino-2-oxohexanoate => Delta1-Piperideine-2-carboxylate. 6-Amino-2-oxohexanoate <=> Delta1-Piperideine-2-carboxylate + H2O (R04175). Non-enzymatic.
4) Delta1-Piperideine-2-carboxylate <=> L-Pipecolate. Reaction R02203. No gene is listed for this step.
5) L-Pipecolate <=> (S)-2,3,4,5-Tetrahydropyridine-2-carboxylate. (S)-2,3,4,5-Tetrahydropyridine-2-carboxylate <=> L-Pipecolate (R08414). Catalysed by L-pipecolate oxidase: Pcryo_0897.
6) (S)-2,3,4,5-Tetrahydropyridine-2-carboxylate => L-2-Aminoadipate 6-semialdehyde. Reaction R02317. No gene is listed for this step.
7) L-2-Aminoadipate 6-semialdehyde <=> L-2-Aminoadipate (R13037). Catalysed by L-aminoadipate-semialdehyde dehydrogenase: Pcryo_0895.
8) L-2-Aminoadipate <=> 2-Oxoadipate. L-2-Aminoadipate + 2-Oxoglutarate <=> 2-Oxoadipate + L-Glutamate (R01939, EC 2.6.1.39). Catalysed by 2-aminoadipate transaminase: Pcryo_0893.
9) 2-Oxoadipate <=> (R)-2-Hydroxyglutarate. 2-Oxoadipate + Oxygen <=> (R)-2-Hydroxyglutarate + CO2 (R13011, EC 1.13.11.93). Catalysed by 2-oxoadipate dioxygenase/decarboxylase: Pcryo_0894.
10) (R)-2-Hydroxyglutarate <=> 2-Oxoglutarate. Reaction R13036. No gene is listed for this step.
11) 2-Oxoglutarate <=> Succinate. Reaction R12216. No gene is listed for this step.

Reaction sequence 11
1) Nitrate <=> Nitrite. Nitrite + Acceptor + H2O <=> Nitrate + Reduced acceptor (R00798, EC 1.7.99.-). Catalysed by assimilatory nitrate reductase catalytic subunit: Pcryo_1323.
2) Nitrite <=> Ammonia. Ammonia + 3 NAD+ + 2 H2O <=> Nitrite + 3 NADH + 3 H+ (R00787, EC 1.7.1.15, 1.7.1.4). Catalysed by nitrite reductase (NADH) large subunit: Pcryo_1319; nitrite reductase (NADH) small subunit: Pcryo_1318; nitrite reductase [NAD(P)H] large subunit: Pcryo_1322. Alternatively: Ammonia + 3 NADP+ + 2 H2O <=> Nitrite + 3 NADPH + 3 H+ (R00789, EC 1.7.1.4). Catalysed by nitrite reductase [NAD(P)H] large subunit: Pcryo_1322.

Reaction sequence 12 (genes listed for only part of it)
1) S,S-Dimethyl-beta-propiothetin <=> 3-(Methylthio)propanoate. Reaction R10333. No gene is listed for this step.
2) 3-(Methylthio)propanoate <=> 3-(Methylthio)propanoyl-CoA. ATP + 3-(Methylthio)propanoate + CoA <=> AMP + Diphosphate + 3-(Methylthio)propanoyl-CoA (R10820, EC 6.2.1.44). Catalysed by 3-(methylthio)propionyl---CoA ligase: Pcryo_0193.
3) 3-(Methylthio)propanoyl-CoA <=> 3-(Methylthio)acryloyl-CoA. 3-(Methylthio)propanoyl-CoA + Acceptor <=> 3-(Methylthio)acryloyl-CoA + Reduced acceptor (R11130, EC 1.3.99.41). Catalysed by 3-(methylsulfanyl)propanoyl-CoA dehydrogenase: Pcryo_0148, Pcryo_1452, Pcryo_1453.
4) 3-(Methylthio)acryloyl-CoA <=> Methanethiol + Acetaldehyde. Reaction R10936. No gene is listed for this step.

Further reactions
Acetyl-CoA <=> Malonyl-CoA. ATP + Acetyl-CoA + HCO3- <=> ADP + Orthophosphate + Malonyl-CoA (R00742, EC 6.4.1.2). Catalysed by acetyl-CoA carboxylase, biotin carboxylase subunit: Pcryo_1164; acetyl-CoA carboxylase carboxyl transferase subunit alpha: Pcryo_0174; acetyl-CoA carboxylase carboxyl transferase subunit beta: Pcryo_0469; acetyl-CoA carboxylase biotin carboxyl carrier protein: Pcryo_1165.
3-Hydroxypropionyl-CoA <=> Propenoyl-CoA. 3-Hydroxypropionyl-CoA <=> Propenoyl-CoA + H2O (R03045, EC 4.2.1.17). Catalysed by enoyl-CoA hydratase: Pcryo_1234; 3-hydroxyacyl-CoA dehydrogenase / enoyl-CoA hydratase / 3-hydroxybutyryl-CoA epimerase: Pcryo_1539; 3-hydroxyacyl-CoA dehydrogenase / enoyl-CoA hydratase / 3-hydroxybutyryl-CoA epimerase / enoyl-CoA isomerase: Pcryo_2227.
Propenoyl-CoA <=> Propanoyl-CoA. Propanoyl-CoA + NADP+ <=> Propenoyl-CoA + NADPH + H+ (R00919, EC 1.3.1.-). Catalysed by acrylyl-CoA reductase (NADPH): Pcryo_0018, Pcryo_1784.
Crotonoyl-CoA <=> (S)-3-Hydroxybutanoyl-CoA. (S)-3-Hydroxybutanoyl-CoA <=> Crotonoyl-CoA + H2O (R03026, EC 4.2.1.17). Catalysed by enoyl-CoA hydratase: Pcryo_1234; 3-hydroxyacyl-CoA dehydrogenase / enoyl-CoA hydratase / 3-hydroxybutyryl-CoA epimerase: Pcryo_1539; 3-hydroxyacyl-CoA dehydrogenase / enoyl-CoA hydratase / 3-hydroxybutyryl-CoA epimerase / enoyl-CoA isomerase: Pcryo_2227.
(S)-3-Hydroxybutanoyl-CoA <=> Acetoacetyl-CoA. (S)-3-Hydroxybutanoyl-CoA + NAD+ <=> Acetoacetyl-CoA + NADH + H+ (R01975, EC 1.1.1.35). Catalysed by 3-hydroxyacyl-CoA dehydrogenase / enoyl-CoA hydratase / 3-hydroxybutyryl-CoA epimerase: Pcryo_1539; 3-hydroxyacyl-CoA dehydrogenase / enoyl-CoA hydratase / 3-hydroxybutyryl-CoA epimerase / enoyl-CoA isomerase: Pcryo_2227.
Acetoacetyl-CoA <=> Acetyl-CoA. 2 Acetyl-CoA <=> CoA + Acetoacetyl-CoA (R00238, EC 2.3.1.16, 2.3.1.9). Catalysed by acetyl-CoA C-acetyltransferase: Pcryo_0278, Pcryo_1068, Pcryo_1538; acetyl-CoA acyltransferase: Pcryo_2226.
Oxaloacetate + Acetyl-CoA <=> Citrate. Citrate + CoA <=> Acetyl-CoA + H2O + Oxaloacetate (R00351, EC 2.3.3.1, 2.3.3.5). Catalysed by citrate synthase: Pcryo_0106; 2-methylcitrate synthase: Pcryo_1310.
Isocitrate <=> Oxalosuccinate. Isocitrate + NADP+ <=> Oxalosuccinate + NADPH + H+ (R01899, EC 1.1.1.42). Catalysed by isocitrate dehydrogenase: Pcryo_0314, Pcryo_0315.
Oxalosuccinate <=> 2-Oxoglutarate. Oxalosuccinate <=> 2-Oxoglutarate + CO2 (R00268, EC 1.1.1.42). Catalysed by isocitrate dehydrogenase: Pcryo_0314, Pcryo_0315.
2-Oxoglutarate <=> L-Glutamate. L-Glutamate + NADP+ + H2O <=> 2-Oxoglutarate + Ammonia + NADPH + H+ (R00248, EC 1.4.1.13, 1.4.1.4). Catalysed by glutamate dehydrogenase (NADP+): Pcryo_1935; glutamate synthase (NADPH) large chain: Pcryo_2165; glutamate synthase (NADPH) small chain: Pcryo_2164.
5-Aminopentanoate <=> 5-Oxopentanoate. 5-Aminopentanoate + 2-Oxoglutarate <=> 5-Oxopentanoate + L-Glutamate (R02274, EC 2.6.1.48). Catalysed by 4-aminobutyrate aminotransferase / (S)-3-amino-2-methylpropionate transaminase / 5-aminovalerate transaminase: Pcryo_0819.
5-Oxopentanoate <=> Glutarate. 5-Oxopentanoate + NAD+ + H2O <=> Glutarate + NADH + H+ (R02401, EC 1.2.1.20). Catalysed by succinate-semialdehyde dehydrogenase / glutarate-semialdehyde dehydrogenase: Pcryo_0818, Pcryo_0821, Pcryo_1858.
Glutaryl-CoA <=> Crotonoyl-CoA. Glutaryl-CoA + Electron-transferring flavoprotein <=> Crotonoyl-CoA + Reduced electron-transferring flavoprotein + CO2 (R02488, EC 1.3.8.6). Catalysed by glutaryl-CoA dehydrogenase: Pcryo_0815.
2-(1,2-Epoxy-1,2-dihydrophenyl)acetyl-CoA <=> 2-Oxepin-2(3H)-ylideneacetyl-CoA (R09837, EC 5.3.3.18). Catalysed by 2-(1,2-epoxy-1,2-dihydrophenyl)acetyl-CoA isomerase: Pcryo_0750.
3-Oxo-5,6-dehydrosuberyl-CoA <=> 5-Carboxy-2-pentenoyl-CoA. 3-Oxo-5,6-dehydrosuberyl-CoA + CoA <=> 5-Carboxy-2-pentenoyl-CoA + Acetyl-CoA (R09839, EC 2.3.1.223). Catalysed by 2-(1,2-epoxy-1,2-dihydrophenyl)acetyl-CoA isomerase: Pcryo_0750.
5-Carboxy-2-pentenoyl-CoA <=> (3S)-3-Hydroxyadipyl-CoA. 5-Carboxy-2-pentenoyl-CoA + H2O <=> (3S)-3-Hydroxyadipyl-CoA (R06942, EC 4.2.1.17). Catalysed by enoyl-CoA hydratase: Pcryo_1234; 3-hydroxyacyl-CoA dehydrogenase / enoyl-CoA hydratase / 3-hydroxybutyryl-CoA epimerase: Pcryo_1539; 3-hydroxyacyl-CoA dehydrogenase / enoyl-CoA hydratase / 3-hydroxybutyryl-CoA epimerase / enoyl-CoA isomerase: Pcryo_2227.
(3S)-3-Hydroxyadipyl-CoA <=> 3-Oxoadipyl-CoA. (3S)-3-Hydroxyadipyl-CoA + NAD+ <=> 3-Oxoadipyl-CoA + NADH + H+ (R06941, EC 1.1.1.157, 1.1.1.35). Catalysed by 3-hydroxybutyryl-CoA dehydrogenase: Pcryo_1235; 3-hydroxyacyl-CoA dehydrogenase / enoyl-CoA hydratase / 3-hydroxybutyryl-CoA epimerase: Pcryo_1539; 3-hydroxyacyl-CoA dehydrogenase / enoyl-CoA hydratase / 3-hydroxybutyryl-CoA epimerase / enoyl-CoA isomerase: Pcryo_2227.
3-Oxoadipyl-CoA <=> Succinyl-CoA. Succinyl-CoA + Acetyl-CoA <=> CoA + 3-Oxoadipyl-CoA (R00829, EC 2.3.1.16, 2.3.1.174). Catalysed by acetyl-CoA acyltransferase: Pcryo_2226; 3-oxoadipyl-CoA thiolase: Pcryo_1260.
Acetate <=> Acetyl-CoA. ATP + Acetate + CoA <=> AMP + Diphosphate + Acetyl-CoA (R00235, EC 6.2.1.1). Catalysed by acetyl-CoA synthetase: Pcryo_0203, Pcryo_0838.
10-Formyltetrahydrofolate <=> 5,10-Methenyltetrahydrofolate. 5,10-Methenyltetrahydrofolate + H2O <=> 10-Formyltetrahydrofolate + H+ (R01655, EC 3.5.4.9). Catalysed by methylenetetrahydrofolate dehydrogenase (NADP+) / methenyltetrahydrofolate cyclohydrolase: Pcryo_0640.
5,10-Methenyltetrahydrofolate <=> 5,10-Methylenetetrahydrofolate. 5,10-Methylenetetrahydrofolate + NADP+ <=> 5,10-Methenyltetrahydrofolate + NADPH (R01220, EC 1.5.1.5). Catalysed by methylenetetrahydrofolate dehydrogenase (NADP+) / methenyltetrahydrofolate cyclohydrolase: Pcryo_0640.
5,10-Methylenetetrahydrofolate <=> 5-Methyltetrahydrofolate. 5-Methyltetrahydrofolate + NAD+ <=> 5,10-Methylenetetrahydrofolate + NADH + H+ (R07168, EC 1.5.1.54). Catalysed by methylenetetrahydrofolate reductase (NADH): Pcryo_1449.
(2R)-3-Sulfolactate <=> 3-Sulfopyruvate. (2R)-3-Sulfolactate + NAD+ <=> 3-Sulfopyruvate + NADH + H+ (R07136, EC 1.1.1.37). Catalysed by malate dehydrogenase: Pcryo_2044.
L-Aspartate <=> 4-Phospho-L-aspartate. ATP + L-Aspartate <=> ADP + 4-Phospho-L-aspartate (R00480, EC 2.7.2.4). Catalysed by aspartate kinase: Pcryo_1639.
4-Phospho-L-aspartate <=> L-Aspartate 4-semialdehyde. L-Aspartate 4-semialdehyde + Orthophosphate + NADP+ <=> 4-Phospho-L-aspartate + NADPH + H+ (R02291, EC 1.2.1.11). Catalysed by aspartate-semialdehyde dehydrogenase: Pcryo_1701.
5-Carboxymethyl-2-hydroxymuconate <=> 5-Carboxy-2-oxohept-3-enedioate (R04379, EC 5.3.3.10). Catalysed by 5-carboxymethyl-2-hydroxymuconate isomerase: Pcryo_0147.
3-Oxopropanoate <=> Acetyl-CoA. 3-Oxopropanoate + CoA + NAD+ <=> Acetyl-CoA + CO2 + NADH + H+ (R00705, EC 1.2.1.18, 1.2.1.27). Catalysed by malonate-semialdehyde dehydrogenase (acetylating) / methylmalonate-semialdehyde dehydrogenase: Pcryo_1517.
3-Oxopropanoate <=> Acetyl-CoA. 3-Oxopropanoate + CoA + NADP+ <=> Acetyl-CoA + CO2 + NADPH + H+ (R00706, EC 1.2.1.18). Catalysed by malonate-semialdehyde dehydrogenase (acetylating) / methylmalonate-semialdehyde dehydrogenase: Pcryo_1517.
(S)-Malate <=> Pyruvate + CO2. (S)-Malate + NADP+ <=> Pyruvate + CO2 + NADPH + H+ (R00216, EC 1.1.1.40). Catalysed by malate dehydrogenase (oxaloacetate-decarboxylating)(NADP+): Pcryo_0997.
Sulfate <=> Adenylyl sulfate. ATP + Sulfate <=> Diphosphate + Adenylyl sulfate (R00529, EC 2.7.7.4). Catalysed by sulfate adenylyltransferase: Pcryo_1393.
3'-Phosphoadenylyl sulfate <=> Sulfite. Thioredoxin + 3'-Phosphoadenylyl sulfate <=> Thioredoxin disulfide + Sulfite + Adenosine 3',5'-bisphosphate (R02021, EC 1.8.4.8). Catalysed by phosphoadenosine phosphosulfate reductase: Pcryo_1396.
Sulfite <=> Hydrogen sulfide. Hydrogen sulfide + 3 NADP+ + 3 H2O <=> Sulfite + 3 NADPH + 3 H+ (R00858, EC 1.8.1.2). Catalysed by sulfite reductase (NADPH) hemoprotein beta-component: Pcryo_1394.
Thiosulfate <=> Tetrathionate. 2 Thiosulfate + 2 Ferricytochrome c <=> Tetrathionate + 2 Ferrocytochrome c (R00029, EC 1.8.2.2). Catalysed by thiosulfate dehydrogenase: Pcryo_2236.
Acetaldehyde <=> Acetate. Acetaldehyde + NAD+ + H2O <=> Acetate + NADH + H+ (R00710, EC 1.2.1.3). Catalysed by aldehyde dehydrogenase (NAD+): Pcryo_1015.
Acetaldehyde <=> Acetate. Acetaldehyde + NADP+ + H2O <=> Acetate + NADPH + H+ (R00711, EC 1.2.1.-). Catalysed by aldehyde dehydrogenase: Pcryo_1844.
Glycolate <=> Glyoxylate. Glycolate + Oxygen <=> Glyoxylate + Hydrogen peroxide (R00475, EC 1.1.3.15). Catalysed by glycolate dehydrogenase FAD-linked subunit: Pcryo_1885; glycolate dehydrogenase FAD-binding subunit: Pcryo_1886; glycolate dehydrogenase iron-sulfur subunit: Pcryo_1887.
Glycolate <=> Glyoxylate. Glycolate + Acceptor <=> Glyoxylate + Reduced acceptor (R00476, EC 1.1.99.14). Catalysed by glycolate dehydrogenase FAD-linked subunit: Pcryo_1885; glycolate dehydrogenase FAD-binding subunit: Pcryo_1886; glycolate dehydrogenase iron-sulfur subunit: Pcryo_1887.
Glycolate <=> Glyoxylate. Glycolate + NAD+ <=> Glyoxylate + NADH + H+ (R00717, EC 1.1.1.29). Catalysed by glycerate dehydrogenase: Pcryo_2289.
Succinate <=> Succinyl-CoA. Succinyl-CoA + Acetate <=> Acetyl-CoA + Succinate (R10343, EC 2.8.3.18). Catalysed by succinyl-CoA:acetate CoA-transferase: Pcryo_1227.
Fumarate + Acetoacetate <=> 4-Fumarylacetoacetate. Acetoacetate + Fumarate <=> 4-Fumarylacetoacetate + H2O (R01364, EC 3.7.1.2). Catalysed by fumarylacetoacetase: Pcryo_1558.
(S)-Malate <=> Glyoxylate. (S)-Malate + CoA <=> Acetyl-CoA + H2O + Glyoxylate (R00472, EC 2.3.3.9). Catalysed by malate synthase: Pcryo_1878.
Pyruvate <=> Acetyl-CoA. Pyruvate + CoA + NAD+ <=> Acetyl-CoA + CO2 + NADH + H+ (R00209, EC 1.2.1.104). Catalysed by pyruvate dehydrogenase E1 component: Pcryo_1050; dihydrolipoyl dehydrogenase: Pcryo_0113, Pcryo_0774; pyruvate dehydrogenase E2 component (dihydrolipoyllysine-residue acetyltransferase): Pcryo_1051.
Succinate semialdehyde <=> Succinate. Succinate semialdehyde + NAD+ + H2O <=> Succinate + NADH + H+ (R00713, EC 1.2.1.16). Catalysed by succinate-semialdehyde dehydrogenase / glutarate-semialdehyde dehydrogenase: Pcryo_0818, Pcryo_0821, Pcryo_1858.
Succinate semialdehyde <=> Succinate. Succinate semialdehyde + NADP+ + H2O <=> Succinate + NADPH + H+ (R00714, EC 1.2.1.16, 1.2.1.79). Catalysed by succinate-semialdehyde dehydrogenase / glutarate-semialdehyde dehydrogenase: Pcryo_0818, Pcryo_0821, Pcryo_1858.

The pathway described above: Microbial metabolism in diverse environments - Psychrobacter cryohalolentis
KEGG pathway pcr01120
Class: Pathway map
